One subsystem of iCN718 strain model 470.3358, a genome-scale metabolic model of Acinetobacter baumannii strain 470.3358: 3 reactions.

1. L-glutamine transport via diffusion
   L-Glutamine [extracellular space] => L-Glutamine [cytosol]

2. L-glutamine transport via ABC system, EC 3.6.3.21
   ATP C10H12N5O13P3 [cytosol] + L-Glutamine [extracellular space] + H2O [cytosol] => ADP C10H12N5O10P2 [cytosol] + L-Glutamine [cytosol] + H+ [cytosol] + Phosphate [cytosol]

3. L glutamine reversible transport via proton symport
   L-Glutamine [extracellular space] + H+ [extracellular space] => L-Glutamine [cytosol] + H+ [cytosol]

Subsystem: GLN transport